One subsystem of AGORA 1.03 Lactobacillus antri DSM 16041, a genome-scale metabolic model of Lactobacillus antri DSM 16041: 5 reactions and 9 genes.

1. L-arabinitol:NADP oxidoreductase
   L-arabinitol + Nicotinamide adenine dinucleotide phosphate ⇌ L-arabinose + proton + Nicotinamide adenine dinucleotide phosphate - reduced  (cytosol)
   Genes: 525309.3.peg.1170 or 525309.3.peg.126 or 525309.3.peg.333 or 525309.3.peg.664 or 525309.3.peg.786

2. L-arabinose isomerase, EC 5.3.1.4, 5.3.1.5
   L-arabinose ⇌ L-Ribulose  (cytosol)
   Genes: 525309.3.peg.335

3. L-ribulose-5-phosphate 3-epimerase
   L-Ribulose 5-phosphate ⇌ L-Xylulose 5-phosphate  (cytosol)
   Genes: 525309.3.peg.211

4. L-ribulose-phosphate 4-epimerase, EC 5.1.3.4
   L-Ribulose 5-phosphate ⇌ D-xylulose 5-phosphate(2-)  (cytosol)
   Genes: 525309.3.peg.338

5. xylose isomerase, EC 5.3.1.5
   aldehydo-D-xylose ⇌ D-xylulose  (cytosol)
   Genes: 525309.3.peg.401

Genes: 525309.3.peg.1170, 525309.3.peg.126, 525309.3.peg.333, 525309.3.peg.664, 525309.3.peg.786, 525309.3.peg.335, 525309.3.peg.211, 525309.3.peg.338, 525309.3.peg.401

Subsystem: Pentose and glucuronate interconversions